Galactose metabolism in Mycobacterium haemophilum DSM 44634
Subsystem of KBase model GCF_000340435.2, a genome-scale metabolic model of Mycobacterium haemophilum DSM 44634. It holds 3 reactions and 7 genes.
The model file names no subsystems; reactions are grouped by the subsystem or pathway that their identifiers have in BiGG, VMH, KEGG or MetaCyc, so a group may be only a fragment of its pathway.

1. ATP:D-tagatose-6-phosphate 1-phosphotransferase, EC 2.7.1.11, 2.7.1.144, 2.7.1.56
   ATP + D-Tagatose 6-phosphate ⇌ ADP + H+ + D-Tagatose 1,6-biphosphate  (cytosol)
   Genes: B586_RS05665 or B586_RS06600

2. UDPglucose 4-epimerase, EC 5.1.3.2
   UDP-glucose ⇌ UDP-galactose  (cytosol)
   Genes: B586_RS03015 and B586_RS02850 and B586_RS09270 and B586_RS18075

3. UDP-D-galactopyranose furanomutase, EC 5.4.99.9
   UDP-galactose ⇌ UDP-D-galacto-1,4-furanose  (cytosol)
   Genes: B586_RS19225